One subsystem of KBase model GCF_000725405.1, a genome-scale metabolic model of Dermacoccus nishinomiyaensis: 5 reactions and 6 genes.
The model file names no subsystems; reactions are grouped by the subsystem or pathway that their identifiers have in BiGG, VMH, KEGG or MetaCyc, so a group may be only a fragment of its pathway.

- D-fructose-1-phosphate <-> Glycerone-phosphate + D-Glyceraldehyde in the cytosol. D-Fructose 1-phosphate D-glyceraldehyde-3-phosphate-lyase (EC 4.1.2.13), encoded by HX89_RS11850. KEGG R02568.
- NAD + Sorbitol <-> NADH + H+ + D-Fructose in the cytosol. D-Glucitol:NAD+ 2-oxidoreductase (EC 1.1.1.124, 1.1.1.138, 1.1.1.14), encoded by HX89_RS08375. KEGG R00875.
- NAD + D-Mannitol <-> NADH + H+ + D-Fructose in the cytosol. D-Mannitol:NAD+ 2-oxidoreductase (EC 1.1.1.11, 1.1.1.124, 1.1.1.138), encoded by HX89_RS08380. KEGG R00868.
- D-mannose-6-phosphate <-> D-Mannose1-phosphate in the cytosol. D-Mannose 6-phosphate 1,6-phosphomutase (EC 5.4.2.8), encoded by HX89_RS10195 and HX89_RS09915. KEGG R01818.
- GDP + D-Mannose1-phosphate <-> Phosphate + GDP-mannose in the cytosol. GDP:D-mannose-1-phosphate guanylyltransferase (EC 2.7.7.22), encoded by HX89_RS10265. KEGG R00883.

Genes: HX89_RS11850, HX89_RS10265, HX89_RS08375, HX89_RS08380, HX89_RS10195, HX89_RS09915

Subsystem: Fructose and mannose metabolism